AGORA2 Bacillus cereus BAG1X1 2: Tetrahydrobiopterin metabolism
Organism: Bacillus cereus BAG1X1 2
5 reactions and 8 genes.

1. GTP Cyclohydrolase I, EC 3.5.4.16
   GTP + Water → 7,8-dihydroneopterin 3-triphosphate(4-) + Formate + proton  (cytosol)
   Genes: 1053171.3.759_1.peg

2. 6-Pyruvoyltetrahydropterin Synthase, EC 4.2.3.12
   7,8-dihydroneopterin 3-triphosphate(4-) → 6-pyruvoyl-5,6,7,8-tetrahydropterin + triphosphate(5-)  (cytosol)
   Genes: WP_000368414.1

3. Tetrahydrobiopterin-4A-Carbinolamine Dehydratase
   4a-hydroxytetrahydrobiopterin → 6,7-dihydrobiopterin + Water  (cytosol)
   Genes: WP_000979537.1 or ICE_RS17825

4. 6, 7-Dihydropteridine Reductase, EC 1.5.1.34
   6,7-dihydrobiopterin + proton + Nicotinamide adenine dinucleotide - reduced → Nicotinamide adenine dinucleotide + 5,6,7,8-tetrahydrobiopterin  (cytosol)
   Genes: WP_002094122.1 or ICE_RS11495 or WP_001170940.1 or ICE_RS12680

5. NADPH:6, 7-Dihydropteridine Oxidoreductase Ec:1.5.1.34
   6,7-dihydrobiopterin + proton + Nicotinamide adenine dinucleotide phosphate - reduced → Nicotinamide adenine dinucleotide phosphate + 5,6,7,8-tetrahydrobiopterin  (cytosol)
   Genes: ICE_RS12680 or WP_002094122.1 or ICE_RS11495 or WP_001170940.1

Genes: WP_002094122.1, ICE_RS11495, WP_001170940.1, ICE_RS12680, 1053171.3.759_1.peg, WP_000368414.1, WP_000979537.1, ICE_RS17825